Pyrimidine metabolism in an organism or community that the file does not name
Subsystem of NT5076 (franciscozorrilla/melanie_screen_GEMs), a genome-scale metabolic model of an organism or community that the file does not name. It holds 4 reactions and 3 genes.
The model file names no subsystems; reactions are grouped by the subsystem or pathway that their identifiers have in BiGG, VMH, KEGG or MetaCyc, so a group may be only a fragment of its pathway.

1. DCMP deaminase, EC 3.5.4.12
   DCMP + H+ + H2O <-> DUMP + Ammonium  (cytosol)
   Genes: NZ_AAXA02000015_1_568

2. Nucleoside-triphosphatase (UTP), EC 3.6.1.5
   H2O + UTP -> H+ + Phosphate + UDP  (cytosol)
   Genes: NZ_AAXA02000014_1_306

3. Pyrimidine-nucleoside phosphorylase (cytosine), EC 2.4.2.2
   Cytosine + Alpha-D-Ribose 1-phosphate -> Cytidine + Phosphate  (cytosol)

4. Uridine kinase (ITP:Uridine), EC 2.7.1.48
   ITP + Uridine -> H+ + IDP + UMP  (cytosol)
   Genes: NZ_AAXA02000009_1_74

Genes: NZ_AAXA02000015_1_568, NZ_AAXA02000014_1_306, NZ_AAXA02000009_1_74